Pathway: Metabolic pathways - Bartonella kosoy (part 4 of 4)
KEGG pathway bky01100
Organism: Bartonella kosoy (Prokaryotes > Bacteria > Alphaproteobacteria > Bartonella)
Derived from the reference map by orthology, which does not show that the pathway is active here.

Further reactions:
  Guanosine 3'-diphosphate 5'-triphosphate <=> Guanosine 3',5'-bis(diphosphate). Guanosine 3'-diphosphate 5'-triphosphate + H2O <=> Guanosine 3',5'-bis(diphosphate) + Orthophosphate (R03409, EC 3.6.1.11, 3.6.1.40). Catalysed by exopolyphosphatase / guanosine-5'-triphosphate,3'-diphosphate pyrophosphatase: D1093_02115, ppx (D1093_04055).
  Guanosine 3',5'-bis(diphosphate) <=> GDP. Guanosine 3',5'-bis(diphosphate) + H2O <=> GDP + Diphosphate (R00336, EC 3.1.7.2). Catalysed by GTP diphosphokinase / guanosine-3',5'-bis(diphosphate) 3'-diphosphatase: D1093_05435.
  GDP <=> GTP. GTP + Pyruvate <=> GDP + Phosphoenolpyruvate (R00430, EC 2.7.1.40). Catalysed by pyruvate kinase: pyk.
  dGTP <=> dGMP. dGTP + H2O <=> dGMP + Diphosphate (R01855, EC 3.6.1.-). Catalysed by XTP/dITP diphosphohydrolase: rdgB (D1093_01595).
  dGTP <=> Deoxyguanosine. dGTP + H2O <=> Deoxyguanosine + Triphosphate (R01856, EC 3.1.5.1). Catalysed by dGTPase: D1093_04000.
  Deoxyguanosine <=> dGMP. dGMP + H2O <=> Deoxyguanosine + Orthophosphate (R01968, EC 3.1.3.89). Catalysed by 5'-nucleotidase: D1093_05485.
  Dihydrofolate <=> Folate. Dihydrofolate + NAD+ <=> Folate + NADH + H+ (R02235, EC 1.5.1.3). Catalysed by dihydrofolate reductase: D1093_07740.
  Folate <=> Tetrahydrofolate. Tetrahydrofolate + 2 NAD+ <=> Folate + 2 NADH + 2 H+ (R00937, EC 1.5.1.3). Catalysed by dihydrofolate reductase: D1093_07740.
  Folinic acid <=> 5,10-Methenyltetrahydrofolate. ATP + Folinic acid + H+ <=> ADP + Orthophosphate + 5,10-Methenyltetrahydrofolate (R02301, EC 6.3.3.2). Catalysed by 5-formyltetrahydrofolate cyclo-ligase: D1093_09355.
  Tetrahydrofolate <=> 10-Formyltetrahydrofolate. L-Methionyl-tRNA + 10-Formyltetrahydrofolate <=> Tetrahydrofolate + N-Formylmethionyl-tRNA (R03940, EC 2.1.2.9). Catalysed by methionyl-tRNA formyltransferase: D1093_01690.
  Tetrahydrofolate <=> 5,10-Methenyltetrahydrofolate. 5'-Phosphoribosylglycinamide + 5,10-Methenyltetrahydrofolate + H2O <=> 5'-Phosphoribosyl-N-formylglycinamide + Tetrahydrofolate (R04326, EC 2.1.2.2). Catalysed by phosphoribosylglycinamide formyltransferase 1: D1093_04145.
  Folate <=> Tetrahydrofolate. Tetrahydrofolate + 2 NADP+ <=> Folate + 2 NADPH + 2 H+ (R00940, EC 1.5.1.3). Catalysed by dihydrofolate reductase: D1093_07740.
  Dihydrofolate <=> Folate. Dihydrofolate + NADP+ <=> Folate + NADPH + H+ (R02236, EC 1.5.1.3). Catalysed by dihydrofolate reductase: D1093_07740.
  Adenosine <=> Adenine. Adenosine + Orthophosphate <=> Adenine + alpha-D-Ribose 1-phosphate (R01561, EC 2.4.2.1). Catalysed by purine-nucleoside/S-methyl-5'-thioadenosine phosphorylase / adenosine deaminase: pgeF.
  ATP <=> AMP. ATP + H2O <=> AMP + Diphosphate (R00087, EC 3.6.1.9). Catalysed by nucleoside triphosphate diphosphatase: mazG.
  dATP <=> dADP. dATP + Pyruvate <=> dADP + Phosphoenolpyruvate (R01138, EC 2.7.1.40). Catalysed by pyruvate kinase: pyk.
  dADP <=> dAMP. ATP + dAMP <=> ADP + dADP (R01547, EC 2.7.4.3). Catalysed by adenylate kinase: D1093_03715.
  dAMP <=> Deoxyadenosine. dAMP + H2O <=> Deoxyadenosine + Orthophosphate (R02088, EC 3.1.3.89). Catalysed by 5'-nucleotidase: D1093_05485.
  Cob(II)yrinate a,c diamide <=> Cob(I)yrinate a,c diamide. 2 Cob(II)yrinate a,c diamide + Reduced FMN <=> 2 Cob(I)yrinate a,c diamide + FMN + 2 H+ (R05218, EC 1.16.8.-). Catalysed by cob(II)yrinic acid a,c-diamide reductase: D1093_04125.
  Dimethylallyl diphosphate <=> tRNA containing 6-isopentenyladenosine. Dimethylallyl diphosphate + tRNA adenine <=> Diphosphate + tRNA containing 6-isopentenyladenosine (R01122, EC 2.5.1.75). Catalysed by tRNA dimethylallyltransferase: miaA (D1093_07720).
  D-Fructose 1-phosphate <=> Glycerone phosphate. D-Fructose 1-phosphate <=> Glycerone phosphate + D-Glyceraldehyde (R02568, EC 4.1.2.13). Catalysed by fructose-bisphosphate aldolase, class I: D1093_00430.
  D-Mannose <=> D-Mannose 6-phosphate. Protein N(pi)-phospho-L-histidine + D-Mannose <=> Protein histidine + D-Mannose 6-phosphate (R02630, EC 2.7.1.191). Catalysed by mannose PTS system EIIA component: D1093_01620.
  CTP <=> CMP. CTP + H2O <=> CMP + Diphosphate (R00515, EC 3.6.1.9, 3.6.1.-). Catalysed by nucleoside triphosphate diphosphatase: mazG; nucleoside triphosphate pyrophosphatase: maf (D1093_01365), maf (D1093_09290).
  CDP <=> CMP. ATP + CMP <=> ADP + CDP (R00512, EC 2.7.4.25). Catalysed by CMP/dCMP kinase: D1093_01725.
  dCTP <=> dUTP. dCTP + H2O <=> dUTP + Ammonia (R02325, EC 3.5.4.13). Catalysed by dCTP deaminase: D1093_02675.
  dUDP <=> dUMP. ATP + dUMP <=> ADP + dUDP (R02098, EC 2.7.4.9). Catalysed by dTMP kinase: D1093_04705, D1093_06710.
  L-Serine <=> Dehydroalanine. L-Serine <=> Dehydroalanine + H2O (R00590, EC 4.3.1.17). Catalysed by L-serine dehydratase: D1093_05995.
  L-Serine <=> 5,10-Methylenetetrahydromethanopterin. L-Serine + 5,6,7,8-Tetrahydromethanopterin <=> 5,10-Methylenetetrahydromethanopterin + Glycine + H2O (R09099, EC 2.1.2.1). Catalysed by glycine hydroxymethyltransferase: D1093_07055.
  Heme <=> Heme O. Heme + H2O + trans,trans-Farnesyl diphosphate <=> Heme O + Diphosphate (R07411, EC 2.5.1.141). Catalysed by heme o synthase: D1093_04890.
  Heme O <=> Heme A. Heme O + H2O + 2 Acceptor <=> Heme A + 2 Reduced acceptor (R07412, EC 1.17.99.9). Catalysed by heme a synthase: D1093_07065.
  Hydroxyproline <=> L-1-Pyrroline-3-hydroxy-5-carboxylate. Hydroxyproline + NAD+ <=> L-1-Pyrroline-3-hydroxy-5-carboxylate + NADH + H+ (R03291, EC 1.5.1.2). Catalysed by pyrroline-5-carboxylate reductase: D1093_08255.
  Hydroxyproline <=> L-1-Pyrroline-3-hydroxy-5-carboxylate. Hydroxyproline + NADP+ <=> L-1-Pyrroline-3-hydroxy-5-carboxylate + NADPH + H+ (R03293, EC 1.5.1.2). Catalysed by pyrroline-5-carboxylate reductase: D1093_08255.
  alpha-D-Ribose 1-phosphate <=> D-Ribose 5-phosphate (R01057, EC 5.4.2.2). Catalysed by phosphoglucomutase: D1093_08995.
  UMP <=> UTP. UTP + H2O <=> UMP + Diphosphate (R00662, EC 3.6.1.9, 3.6.1.-). Catalysed by nucleoside triphosphate diphosphatase: mazG; nucleoside triphosphate pyrophosphatase: maf.
  Thiamin diphosphate <=> Thiamin triphosphate. Thiamin diphosphate + ADP <=> Thiamin triphosphate + AMP (R11319, EC 2.7.4.3). Catalysed by adenylate kinase: D1093_03715.
  Inositol 1-phosphate <=> myo-Inositol. Inositol 1-phosphate + H2O <=> myo-Inositol + Orthophosphate (R01185, EC 3.1.3.25). Catalysed by myo-inositol-1(or 4)-monophosphatase: D1093_00390, D1093_02645.
  2-Polyprenyl-6-methoxyphenol <=> 2-Polyprenyl-6-methoxy-1,4-benzoquinone. 2-Polyprenyl-6-methoxyphenol + Oxygen <=> 2-Polyprenyl-6-methoxy-1,4-benzoquinone + H2O (R08773, EC 1.14.13.-). Catalysed by 2-octaprenyl-6-methoxyphenol hydroxylase: D1093_00720, D1093_06665.
  2-Polyprenyl-6-methoxy-1,4-benzoquinone <=> 2-Polyprenyl-3-methyl-6-methoxy-1,4-benzoquinone. 2-Polyprenyl-6-methoxy-1,4-benzoquinone + S-Adenosyl-L-methionine <=> 2-Polyprenyl-3-methyl-6-methoxy-1,4-benzoquinone + S-Adenosyl-L-homocysteine (R08774). Catalysed by demethylmenaquinone methyltransferase / 2-methoxy-6-polyprenyl-1,4-benzoquinol methylase: ubiE.
  Links Ubiquinol and Ubiquinone. 2 Ubiquinol + Oxygen + 8 H+ <=> 2 Ubiquinone + 2 H2O + 8 H+ (R11335, EC 7.1.1.3). Catalysed by cytochrome o ubiquinol oxidase subunit II: cyoA (D1093_01925); cytochrome o ubiquinol oxidase subunit I: cyoB (D1093_01930).
  Carboxynorspermidine <=> Norspermidine. Carboxynorspermidine <=> Norspermidine + CO2 (R09082, EC 4.1.1.96). Catalysed by carboxynorspermidine decarboxylase: D1093_01245.
  meso-2,6-Diaminoheptanedioate <=> UDP-N-acetylmuramoyl-L-alanyl-gamma-D-glutamyl-meso-2,6-diaminopimelate. ATP + UDP-N-acetylmuramoyl-L-alanyl-D-glutamate + meso-2,6-Diaminoheptanedioate <=> ADP + Orthophosphate + UDP-N-acetylmuramoyl-L-alanyl-gamma-D-glutamyl-meso-2,6-diaminopimelate (R02788, EC 6.3.2.13). Catalysed by UDP-N-acetylmuramoyl-L-alanyl-D-glutamate--2,6-diaminopimelate ligase: D1093_07890.
  UDP-N-acetylmuramoyl-L-alanyl-gamma-D-glutamyl-meso-2,6-diaminopimelate <=> UDP-N-acetylmuramoyl-L-alanyl-D-glutamyl-6-carboxy-L-lysyl-D-alanyl-D-alanine. ATP + UDP-N-acetylmuramoyl-L-alanyl-gamma-D-glutamyl-meso-2,6-diaminopimelate + D-Alanyl-D-alanine <=> ADP + Orthophosphate + UDP-N-acetylmuramoyl-L-alanyl-D-glutamyl-6-carboxy-L-lysyl-D-alanyl-D-alanine (R04617, EC 6.3.2.10). Catalysed by UDP-N-acetylmuramoyl-tripeptide--D-alanyl-D-alanine ligase: D1093_07885.
  UDP-N-acetylmuramoyl-L-alanyl-D-glutamyl-6-carboxy-L-lysyl-D-alanyl-D-alanine <=> Undecaprenyl-diphospho-N-acetylmuramoyl-L-alanyl-D-glutamyl-meso-2,6-diaminopimeloyl-D-alanyl-D-alanine. UDP-N-acetylmuramoyl-L-alanyl-D-glutamyl-6-carboxy-L-lysyl-D-alanyl-D-alanine + di-trans,poly-cis-Undecaprenyl phosphate <=> UMP + Undecaprenyl-diphospho-N-acetylmuramoyl-L-alanyl-D-glutamyl-meso-2,6-diaminopimeloyl-D-alanyl-D-alanine (R05630, EC 2.7.8.13). Catalysed by phospho-N-acetylmuramoyl-pentapeptide-transferase: D1093_07880.
  Undecaprenyl-diphospho-N-acetylmuramoyl-L-alanyl-D-glutamyl-meso-2,6-diaminopimeloyl-D-alanyl-D-alanine <=> Undecaprenyl-diphospho-N-acetylmuramoyl-(N-acetylglucosamine)-L-alanyl-D-glutamyl-meso-2,6-diaminopimeloyl-D-alanyl-D-alanine. Undecaprenyl-diphospho-N-acetylmuramoyl-L-alanyl-D-glutamyl-meso-2,6-diaminopimeloyl-D-alanyl-D-alanine + UDP-N-acetyl-alpha-D-glucosamine <=> Undecaprenyl-diphospho-N-acetylmuramoyl-(N-acetylglucosamine)-L-alanyl-D-glutamyl-meso-2,6-diaminopimeloyl-D-alanyl-D-alanine + UDP (R05032, EC 2.4.1.227). Catalysed by UDP-N-acetylglucosamine--N-acetylmuramyl-(pentapeptide) pyrophosphoryl-undecaprenol N-acetylglucosamine transferase: murG (D1093_07865).
  UDP-glucose <=> D-Glucose 1-phosphate. UDP-glucose + H2O <=> UMP + D-Glucose 1-phosphate (R00287, EC 3.6.1.9). Catalysed by nucleoside triphosphate diphosphatase: mazG.
  D-Glucuronolactone <=> D-Glucarate. D-Glucuronolactone + NAD+ + 2 H2O <=> D-Glucarate + NADH + H+ (R02957, EC 1.2.1.3). Catalysed by aldehyde dehydrogenase (NAD+): D1093_04510.
  Indole-3-acetaldehyde <=> Indole-3-acetate. Indole-3-acetaldehyde + NAD+ + H2O <=> Indole-3-acetate + NADH + H+ (R02678, EC 1.2.1.3). Catalysed by aldehyde dehydrogenase (NAD+): D1093_04510.
  Nicotinate D-ribonucleotide <=> Nicotinate. Nicotinate D-ribonucleotide + Diphosphate + ADP + Orthophosphate <=> Nicotinate + 5-Phospho-alpha-D-ribose 1-diphosphate + ATP + H2O + H+ (R01724, EC 6.3.4.21). Catalysed by nicotinate phosphoribosyltransferase: pncB (D1093_01740).
  Nicotinate <=> Nicotinamide. Nicotinamide + H2O <=> Nicotinate + Ammonia (R01268, EC 3.5.1.19). Catalysed by nicotinamidase/pyrazinamidase: pncA (D1093_07945).
  Nicotinate D-ribonucleotide <=> Deamino-NAD+. Deamino-NAD+ + H2O <=> AMP + Nicotinate D-ribonucleotide (R03004, EC 3.6.1.9). Catalysed by nucleoside triphosphate diphosphatase: mazG.
  NAD+ <=> NADP+. ATP + NAD+ <=> ADP + NADP+ (R00104, EC 2.7.1.23). Catalysed by NAD+ kinase: D1093_06170.
  dGDP <=> dGTP. dGTP + Pyruvate <=> dGDP + Phosphoenolpyruvate (R01858, EC 2.7.1.40). Catalysed by pyruvate kinase: pyk.
  dGDP <=> dGMP. ATP + dGMP <=> ADP + dGDP (R02090, EC 2.7.4.8). Catalysed by guanylate kinase: D1093_05615.
  dCDP <=> dCMP. ATP + dCMP <=> ADP + dCDP (R01665, EC 2.7.4.25). Catalysed by CMP/dCMP kinase: D1093_01725.
  L-Alanine <=> D-Alanine (R00401, EC 5.1.1.1). Catalysed by alanine racemase: alr (D1093_08500).
  Pyridoxal phosphate <=> Pyridoxamine phosphate. Pyridoxamine phosphate + H2O + Oxygen <=> Pyridoxal phosphate + Ammonia + Hydrogen peroxide (R00277, EC 1.4.3.5). Catalysed by pyridoxamine 5'-phosphate oxidase: pdxH.
  dTTP <=> dTMP. dTTP + H2O <=> dTMP + Diphosphate (R11323, EC 3.6.1.9, 3.6.1.-). Catalysed by nucleoside triphosphate diphosphatase: mazG; nucleoside triphosphate pyrophosphatase: maf.
  Thymidine <=> dTMP. dTMP + H2O <=> Thymidine + Orthophosphate (R01569, EC 3.1.3.89). Catalysed by 5'-nucleotidase: D1093_05485.
  Biotin <=> Biotinyl-5'-AMP. ATP + Biotin <=> Diphosphate + Biotinyl-5'-AMP (R01074, EC 6.3.4.15). Catalysed by BirA family transcriptional regulator, biotin operon repressor / biotin---[acetyl-CoA-carboxylase] ligase: D1093_06530.
  Biotinyl-5'-AMP <=> Holo-[carboxylase]. Biotinyl-5'-AMP + Apo-[carboxylase] <=> AMP + Holo-[carboxylase] (R05145, EC 6.3.4.15). Catalysed by BirA family transcriptional regulator, biotin operon repressor / biotin---[acetyl-CoA-carboxylase] ligase: D1093_06530.
  HCO3- <=> CO2. HCO3- + H+ <=> CO2 + H2O (R10092, EC 4.2.1.1). Catalysed by carbonic anhydrase: D1093_01020.
  Tetrahydrobiopterin <=> 7,8-Dihydrobiopterin. Tetrahydrobiopterin + NADP+ <=> 7,8-Dihydrobiopterin + NADPH + H+ (R11765, EC 1.5.1.3). Catalysed by dihydrofolate reductase: D1093_07740.
  Propanoate <=> Propanoyl-CoA. ATP + Propanoate + CoA <=> AMP + Diphosphate + Propanoyl-CoA (R00925, EC 6.2.1.1). Catalysed by acetyl-CoA synthetase: acs.
  myo-Inositol 4-phosphate <=> myo-Inositol. myo-Inositol 4-phosphate + H2O <=> myo-Inositol + Orthophosphate (R01186, EC 3.1.3.25). Catalysed by myo-inositol-1(or 4)-monophosphatase: D1093_00390, D1093_02645.
  4-Aminobutyraldehyde <=> 4-Aminobutanoate. 4-Aminobutyraldehyde + NADP+ + H2O <=> 4-Aminobutanoate + NADPH + H+ (R01986, EC 1.2.1.3). Catalysed by aldehyde dehydrogenase (NAD+): D1093_04510.
  4-Aminobutyraldehyde <=> 4-Aminobutanoate. 4-Aminobutyraldehyde + NAD+ + H2O <=> 4-Aminobutanoate + NADH + H+ (R02549, EC 1.2.1.3). Catalysed by aldehyde dehydrogenase (NAD+): D1093_04510.
  Carboxyspermidine <=> Spermidine. Carboxyspermidine <=> Spermidine + CO2 (R09081, EC 4.1.1.96). Catalysed by carboxynorspermidine decarboxylase: D1093_01245.
  3,4-Dihydroxymandelaldehyde <=> 3,4-Dihydroxyphenylethyleneglycol. 3,4-Dihydroxyphenylethyleneglycol + NAD+ <=> 3,4-Dihydroxymandelaldehyde + NADH + H+ (R04880, EC 1.1.1.1). Catalysed by alcohol dehydrogenase: D1093_07110.
  Creatinine <=> Creatine. Creatinine + H2O <=> Creatine (R01884, EC 3.5.2.10). Catalysed by creatinine amidohydrolase: D1093_08595.
  sn-Glycerol 3-phosphate <=> Glycerone phosphate. sn-Glycerol 3-phosphate + NAD+ <=> Glycerone phosphate + NADH + H+ (R00842, EC 1.1.1.94). Catalysed by glycerol-3-phosphate dehydrogenase (NAD(P)+): gpsA (D1093_01945).
  sn-Glycerol 3-phosphate <=> Glycerone phosphate. sn-Glycerol 3-phosphate + NADP+ <=> Glycerone phosphate + NADPH + H+ (R00844, EC 1.1.1.94). Catalysed by glycerol-3-phosphate dehydrogenase (NAD(P)+): gpsA.
  sn-Glycerol 3-phosphate <=> Glycerone phosphate. sn-Glycerol 3-phosphate + FAD <=> Glycerone phosphate + FADH2 (R00848, EC 1.1.5.3). Catalysed by glycerol-3-phosphate dehydrogenase: D1093_06915.
  sn-Glycerol 3-phosphate <=> 1-Acyl-sn-glycerol 3-phosphate. Acyl phosphate + sn-Glycerol 3-phosphate <=> 1-Acyl-sn-glycerol 3-phosphate + Orthophosphate (R12241, EC 2.3.1.275). Catalysed by acyl phosphate:glycerol-3-phosphate acyltransferase: plsY (D1093_06850).
  CDP-diacylglycerol <=> Phosphatidylglycerophosphate. CDP-diacylglycerol + sn-Glycerol 3-phosphate <=> CMP + Phosphatidylglycerophosphate (R01801, EC 2.7.8.5). Catalysed by CDP-diacylglycerol---glycerol-3-phosphate 3-phosphatidyltransferase: pgsA (D1093_05690).
  Cardiolipin <=> Phosphatidylglycerol. Phosphatidylglycerol + Phosphatidylethanolamine <=> Cardiolipin + Ethanolamine (R11062, EC 2.7.8.-). Catalysed by cardiolipin synthase C: D1093_02235.
  D-Glucose 6-phosphate <=> D-Fructose 6-phosphate (R00771, EC 5.3.1.9). Catalysed by glucose-6-phosphate isomerase: D1093_02000.
  Cys-Gly <=> Glycine + L-Cysteine. Cys-Gly + H2O <=> L-Cysteine + Glycine (R00899, EC 3.4.11.1, 3.4.11.2). Catalysed by leucyl aminopeptidase: D1093_02355; aminopeptidase N: pepN (D1093_05335).
  Glutathione <=> R-S-Glutathione. RX + Glutathione <=> Halide + R-S-Glutathione (R03522, EC 2.5.1.18). Catalysed by glutathione S-transferase: D1093_08285.
  R-S-Cysteinylglycine <=> S-Substituted L-cysteine. R-S-Cysteinylglycine + H2O <=> S-Substituted L-cysteine + Glycine (R04951, EC 3.4.11.1, 3.4.11.2). Catalysed by leucyl aminopeptidase: D1093_02355; aminopeptidase N: pepN.
  Glutathione disulfide <=> Glutathione. 2 Glutathione + NADP+ <=> Glutathione disulfide + NADPH + H+ (R00115, EC 1.8.1.7). Catalysed by glutathione reductase (NADPH): gor (D1093_06145).
  4-Hydroxy-2-oxoglutarate <=> Glyoxylate. 4-Hydroxy-2-oxoglutarate <=> Pyruvate + Glyoxylate (R00470, EC 4.1.3.42). Catalysed by 2-dehydro-3-deoxyphosphogluconate aldolase / (4S)-4-hydroxy-2-oxoglutarate aldolase: eda.
  L-Asparagine <=> L-Aspartate. L-Asparagine + H2O <=> L-Aspartate + Ammonia (R00485, EC 3.5.1.1). Catalysed by L-asparaginase: D1093_02365.
  ITP <=> IMP. ITP + H2O <=> IMP + Diphosphate (R00720, EC 3.6.1.66). Catalysed by XTP/dITP diphosphohydrolase: rdgB; nucleoside triphosphate diphosphatase: mazG.
  ITP <=> IDP. ATP + IDP <=> ADP + ITP (R00722, EC 2.7.4.6). Catalysed by nucleoside-diphosphate kinase: D1093_05685.
  Ethanol <=> Acetaldehyde. Ethanol + NAD+ <=> Acetaldehyde + NADH + H+ (R00754, EC 1.1.1.1). Catalysed by alcohol dehydrogenase: D1093_07110.
  Acyl-[acyl-carrier protein] <=> trans-2,3-Dehydroacyl-[acyl-carrier protein]. Acyl-[acyl-carrier protein] + NADP+ <=> trans-2,3-Dehydroacyl-[acyl-carrier protein] + NADPH + H+ (R01404, EC 1.3.1.10). Catalysed by enoyl-[acyl-carrier protein] reductase I: fabI.
  Deoxycytidine <=> dCMP. dCMP + H2O <=> Deoxycytidine + Orthophosphate (R01664, EC 3.1.3.89). Catalysed by 5'-nucleotidase: D1093_05485.
  Pyridoxal <=> Pyridoxamine. Pyridoxamine + H2O + Oxygen <=> Pyridoxal + Ammonia + Hydrogen peroxide (R01710, EC 1.4.3.5). Catalysed by pyridoxamine 5'-phosphate oxidase: pdxH.
  Pyridoxal <=> Pyridoxine. Pyridoxine + Oxygen <=> Pyridoxal + Hydrogen peroxide (R01711, EC 1.4.3.5). Catalysed by pyridoxamine 5'-phosphate oxidase: pdxH.
  (R)-S-Lactoylglutathione <=> (R)-Lactate. (R)-S-Lactoylglutathione + H2O <=> Glutathione + (R)-Lactate (R01736, EC 3.1.2.6). Catalysed by hydroxyacylglutathione hydrolase: gloB (D1093_01315), D1093_05265.
  Imidazole-4-acetaldehyde <=> Imidazole-4-acetate. Imidazole-4-acetaldehyde + NAD+ + H2O <=> Imidazole-4-acetate + NADH + H+ (R04065, EC 1.2.1.3). Catalysed by aldehyde dehydrogenase (NAD+): D1093_04510.
  Nicotinamide D-ribonucleotide <=> NAD+. NAD+ + H2O <=> AMP + Nicotinamide D-ribonucleotide (R00103, EC 3.6.1.9). Catalysed by nucleoside triphosphate diphosphatase: mazG.
  Nicotinamide D-ribonucleotide <=> NAD+. ATP + Nicotinamide D-ribonucleotide <=> Diphosphate + NAD+ (R00137, EC 2.7.7.18). Catalysed by nicotinate-nucleotide adenylyltransferase: D1093_02140.
  Nicotinamide D-ribonucleotide <=> Nicotinate D-ribonucleotide. Nicotinamide D-ribonucleotide + H2O <=> Nicotinate D-ribonucleotide + Ammonia (R02322, EC 3.5.1.42). Catalysed by nicotinamide-nucleotide amidase: D1093_05830.
  Deoxyuridine <=> dUMP. dUMP + H2O <=> Deoxyuridine + Orthophosphate (R02102, EC 3.1.3.89). Catalysed by 5'-nucleotidase: D1093_05485.
  beta-D-Fructose 6-phosphate <=> alpha-D-Glucose 6-phosphate. alpha-D-Glucose 6-phosphate <=> beta-D-Fructose 6-phosphate (R02740, EC 5.3.1.9). Catalysed by glucose-6-phosphate isomerase: D1093_02000.
  3-Oxoacyl-[acyl-carrier protein] <=> (3R)-3-Hydroxyacyl-[acyl-carrier protein]. (3R)-3-Hydroxyacyl-[acyl-carrier protein] + NADP+ <=> 3-Oxoacyl-[acyl-carrier protein] + NADPH + H+ (R02767, EC 1.1.1.100). Catalysed by 3-oxoacyl-[acyl-carrier protein] reductase: fabG.
  (3R)-3-Hydroxyacyl-[acyl-carrier protein] <=> trans-2,3-Dehydroacyl-[acyl-carrier protein]. (3R)-3-Hydroxyacyl-[acyl-carrier protein] <=> trans-2,3-Dehydroacyl-[acyl-carrier protein] + H2O (R10208, EC 4.2.1.59). Catalysed by 3-hydroxyacyl-[acyl-carrier protein] dehydratase / trans-2-decenoyl-[acyl-carrier protein] isomerase: fabA; 3-hydroxyacyl-[acyl-carrier-protein] dehydratase: fabZ.
  UDP-N-acetylmuramoyl-L-alanine <=> UDP-N-acetylmuramoyl-L-alanyl-D-glutamate. ATP + UDP-N-acetylmuramoyl-L-alanine + D-Glutamate <=> ADP + Orthophosphate + UDP-N-acetylmuramoyl-L-alanyl-D-glutamate (R02783, EC 6.3.2.9). Catalysed by UDP-N-acetylmuramoylalanine--D-glutamate ligase: D1093_07875.
  UDP-N-acetylmuramoyl-L-alanyl-gamma-D-glutamyl-L-lysine <=> UDPMurNAc(oyl-L-Ala-D-gamma-Glu-L-Lys-D-Ala-D-Ala). ATP + UDP-N-acetylmuramoyl-L-alanyl-gamma-D-glutamyl-L-lysine + D-Alanyl-D-alanine <=> ADP + Orthophosphate + UDPMurNAc(oyl-L-Ala-D-gamma-Glu-L-Lys-D-Ala-D-Ala) (R04573, EC 6.3.2.10). Catalysed by UDP-N-acetylmuramoyl-tripeptide--D-alanyl-D-alanine ligase: D1093_07885.
  UDPMurNAc(oyl-L-Ala-D-gamma-Glu-L-Lys-D-Ala-D-Ala) <=> MurAc(oyl-L-Ala-D-gamma-Glu-L-Lys-D-Ala-D-Ala)-diphospho-undecaprenol. UDPMurNAc(oyl-L-Ala-D-gamma-Glu-L-Lys-D-Ala-D-Ala) + di-trans,poly-cis-Undecaprenyl phosphate <=> UMP + MurAc(oyl-L-Ala-D-gamma-Glu-L-Lys-D-Ala-D-Ala)-diphospho-undecaprenol (R05629, EC 2.7.8.13). Catalysed by phospho-N-acetylmuramoyl-pentapeptide-transferase: D1093_07880.
  MurAc(oyl-L-Ala-D-gamma-Glu-L-Lys-D-Ala-D-Ala)-diphospho-undecaprenol <=> Undecaprenyl-diphospho-N-acetylmuramoyl-(N-acetylglucosamine)-L-alanyl-gamma-D-glutamyl-L-lysyl-D-alanyl-D-alanine. MurAc(oyl-L-Ala-D-gamma-Glu-L-Lys-D-Ala-D-Ala)-diphospho-undecaprenol + UDP-N-acetyl-alpha-D-glucosamine <=> Undecaprenyl-diphospho-N-acetylmuramoyl-(N-acetylglucosamine)-L-alanyl-gamma-D-glutamyl-L-lysyl-D-alanyl-D-alanine + UDP (R05662, EC 2.4.1.227). Catalysed by UDP-N-acetylglucosamine--N-acetylmuramyl-(pentapeptide) pyrophosphoryl-undecaprenol N-acetylglucosamine transferase: murG.
  XTP <=> Xanthosine 5'-phosphate. XTP + H2O <=> Xanthosine 5'-phosphate + Diphosphate (R02720, EC 3.6.1.66). Catalysed by XTP/dITP diphosphohydrolase: rdgB.
  Pantetheine <=> Pantetheine 4'-phosphate. ATP + Pantetheine <=> ADP + Pantetheine 4'-phosphate (R02971, EC 2.7.1.33). Catalysed by type I pantothenate kinase: D1093_02360.
  UDP-N-acetylmuramoyl-L-alanine <=> UDP-N-acetylmuramate. ATP + UDP-N-acetylmuramate + L-Alanine <=> ADP + Orthophosphate + UDP-N-acetylmuramoyl-L-alanine (R03193, EC 6.3.2.8). Catalysed by UDP-N-acetylmuramate--alanine ligase: D1093_07860.
  4-Trimethylammoniobutanal <=> 4-Trimethylammoniobutanoate. 4-Trimethylammoniobutanal + NAD+ + H2O <=> 4-Trimethylammoniobutanoate + NADH + H+ (R03283, EC 1.2.1.3). Catalysed by aldehyde dehydrogenase (NAD+): D1093_04510.
  2',3'-Cyclic AMP <=> 3'-AMP. 2',3'-Cyclic AMP + H2O <=> 3'-AMP (R03537, EC 3.1.4.16). Catalysed by 2',3'-cyclic-nucleotide 2'-phosphodiesterase: D1093_09360.
  2',3'-Cyclic UMP <=> 3'-UMP. 2',3'-Cyclic UMP + H2O <=> 3'-UMP (R03538, EC 3.1.4.16). Catalysed by 2',3'-cyclic-nucleotide 2'-phosphodiesterase: D1093_09360.
  Carbamate <=> Carbamoyl phosphate. ATP + Carbamate <=> ADP + Carbamoyl phosphate (R01395, EC 6.3.5.5). Catalysed by carbamoyl-phosphate synthase large subunit: carB; carbamoyl-phosphate synthase small subunit: carA.
  L-Selenocysteine <=> L-Alanine + Hydrogen selenide. L-Selenocysteine + Reduced acceptor <=> Hydrogen selenide + L-Alanine + Acceptor (R03599, EC 4.4.1.16). Catalysed by cysteine desulfurase / selenocysteine lyase: D1093_06625.
  Glutaminyl-tRNA <=> L-Glutamyl-tRNA(Gln). Glutaminyl-tRNA + L-Glutamate + Orthophosphate + ADP <=> L-Glutamyl-tRNA(Gln) + L-Glutamine + ATP + H2O (R03905, EC 6.3.5.7). Catalysed by aspartyl-tRNA(Asn)/glutamyl-tRNA(Gln) amidotransferase subunit A: gatA (D1093_06820); aspartyl-tRNA(Asn)/glutamyl-tRNA(Gln) amidotransferase subunit B: gatB (D1093_05900); aspartyl-tRNA(Asn)/glutamyl-tRNA(Gln) amidotransferase subunit C: gatC (D1093_06825).
  2',3'-Cyclic CMP <=> 3'-CMP. 2',3'-Cyclic CMP + H2O <=> 3'-CMP (R03929, EC 3.1.4.16). Catalysed by 2',3'-cyclic-nucleotide 2'-phosphodiesterase: D1093_09360.
  5-Hydroxyindoleacetaldehyde <=> 5-Hydroxyindoleacetate. 5-Hydroxyindoleacetaldehyde + NAD+ + H2O <=> 5-Hydroxyindoleacetate + H+ + NADH (R04903, EC 1.2.1.3). Catalysed by aldehyde dehydrogenase (NAD+): D1093_04510.
  L-Selenomethionine <=> Selenomethionyl-tRNA(Met). ATP + L-Selenomethionine + tRNA(Met) <=> AMP + Diphosphate + Selenomethionyl-tRNA(Met) (R04773, EC 6.1.1.10). Catalysed by methionyl-tRNA synthetase: D1093_06700.
  2',3'-Cyclic GMP <=> Guanosine 3'-phosphate. 2',3'-Cyclic GMP + H2O <=> Guanosine 3'-phosphate (R05135, EC 3.1.4.16). Catalysed by 2',3'-cyclic-nucleotide 2'-phosphodiesterase: D1093_09360.
  trans-3-Chloroacrylic acid <=> trans-3-Chloroallyl aldehyde. trans-3-Chloroallyl aldehyde + H2O <=> trans-3-Chloroacrylic acid + 2 H+ (R05237, EC 1.2.1.3). Catalysed by aldehyde dehydrogenase (NAD+): D1093_04510.
  trans-3-Chloroallyl aldehyde <=> trans-3-Chloro-2-propene-1-ol. trans-3-Chloro-2-propene-1-ol + NAD+ <=> trans-3-Chloroallyl aldehyde + NADH + H+ (R05233, EC 1.1.1.1). Catalysed by alcohol dehydrogenase: D1093_07110.
  cis-3-Chloroacrylic acid <=> cis-3-Chloroallyl aldehyde. cis-3-Chloroallyl aldehyde + H2O <=> cis-3-Chloroacrylic acid + 2 H+ (R05238, EC 1.2.1.3). Catalysed by aldehyde dehydrogenase (NAD+): D1093_04510.
  cis-3-Chloroallyl aldehyde <=> cis-3-Chloro-2-propene-1-ol. cis-3-Chloro-2-propene-1-ol + NAD+ <=> cis-3-Chloroallyl aldehyde + NADH + H+ (R05234, EC 1.1.1.1). Catalysed by alcohol dehydrogenase: D1093_07110.
  Chloroacetic acid <=> Chloroacetaldehyde. Chloroacetaldehyde + NAD+ + H2O <=> Chloroacetic acid + NADH + H+ (R05286, EC 1.2.1.3). Catalysed by aldehyde dehydrogenase (NAD+): D1093_04510.
  (S)-2-Aminobutanoate <=> 2-Oxobutanoate. (S)-2-Aminobutanoate + 2-Oxoglutarate <=> 2-Oxobutanoate + L-Glutamate (R10991, EC 2.6.1.42). Catalysed by branched-chain amino acid aminotransferase: D1093_03980.
  (S)-2-Aminobutanoate <=> gamma-L-Glutamyl-L-2-aminobutyrate. ATP + L-Glutamate + (S)-2-Aminobutanoate <=> ADP + Orthophosphate + gamma-L-Glutamyl-L-2-aminobutyrate (R10993, EC 6.3.2.2). Catalysed by glutamate---cysteine ligase: D1093_04665.
  gamma-L-Glutamyl-L-2-aminobutyrate <=> Ophthalmate. ATP + gamma-L-Glutamyl-L-2-aminobutyrate + Glycine <=> ADP + Orthophosphate + Ophthalmate (R10994, EC 6.3.2.3). Catalysed by glutathione synthase: gshB.
  H. pylori KDO2-lipid IVA <=> Stearoyl-KDO2-lipid IVA. Octadecanoyl-[acyl-carrier protein] + H. pylori KDO2-lipid IVA <=> Stearoyl-KDO2-lipid IVA + Acyl-carrier protein (R12193, EC 2.3.1.-). Catalysed by Kdo2-lipid IVA lauroyltransferase/acyltransferase: D1093_07115.
  Acyl-[acyl-carrier protein] <=> Acyl phosphate. Acyl-[acyl-carrier protein] + Orthophosphate <=> Acyl phosphate + Acyl-carrier protein (R12240, EC 2.3.1.274). Catalysed by phosphate acyltransferase: plsX (D1093_07015).
  Acyl-[acyl-carrier protein] + Malonyl-[acyl-carrier protein] <=> 3-Oxoacyl-[acyl-carrier protein] + CO2 + Acyl-carrier protein (R02768, EC 2.3.1.179, 2.3.1.41). Catalysed by 3-oxoacyl-[acyl-carrier-protein] synthase I: fabB; 3-oxoacyl-[acyl-carrier-protein] synthase II: fabF, D1093_07100, D1093_07105.

Other genes on the map:
  petA (D1093_05180): ubiquinol-cytochrome c reductase iron-sulfur subunit [K00411; EC 7.1.1.8]
  D1093_05185: cytochrome bc complex cytochrome b subunit [K00412]
  D1093_05190: cytochrome c1 [K00413]
  D1093_04745: F0F1 ATP synthase subunit A [K02108]
  D1093_04755: F0F1 ATP synthase subunit B [K02109]
  D1093_04760: F0F1 ATP synthase subunit B [K02109]
  D1093_04750: F0F1 ATP synthase subunit C [K02110]
  D1093_00585: F0F1 ATP synthase subunit alpha [K02111; EC 7.1.2.2, 7.2.2.1]
  atpD (D1093_00575): F0F1 ATP synthase subunit beta [K02112; EC 7.1.2.2, 7.2.2.1]
  atpH (D1093_00590): ATP synthase F1 subunit delta [K02113]
  atpC (D1093_00570): ATP synthase F1 subunit epsilon [K02114]
  D1093_00580: F0F1 ATP synthase subunit gamma [K02115]
  D1093_01935: cytochrome (ubi)quinol oxidase subunit III [K02299]
  cyoD (D1093_01940): cytochrome o ubiquinol oxidase subunit IV [K02300]
  D1093_07895: penicillin-binding protein 2 [K03587; EC 3.4.16.4]
  D1093_05080: PBP1A family penicillin-binding protein [K05366; EC 2.4.99.28, 3.4.16.4]
  D1093_06580: penicillin-binding protein 1A [K05366; EC 2.4.99.28, 3.4.16.4]
  D1093_06005: D-alanyl-D-alanine carboxypeptidase [K07258; EC 3.4.16.4]
  D1093_06715: D-alanyl-D-alanine carboxypeptidase [K07258; EC 3.4.16.4]
  D1093_02520: cytochrome c family protein [K08738]

Modules complete in this genome:
  Shikimate pathway, phosphoenolpyruvate + erythrose-4P => chorismate (M00022)
  Ornithine biosynthesis, glutamate => ornithine (M00028)
  De novo purine biosynthesis, PRPP + glutamine => IMP (M00048)
  Adenine ribonucleotide biosynthesis, IMP => ADP,ATP (M00049)
  Guanine ribonucleotide biosynthesis, IMP => GDP,GTP (M00050)
  Pyrimidine ribonucleotide biosynthesis, UMP => UDP/UTP,CDP/CTP (M00052)
  Deoxyribonucleotide biosynthesis, ADP/GDP/CDP/UDP => dATP/dGTP/dCTP/dUTP (M00053)
  C1-unit interconversion, prokaryotes (M00140)
  NADH:quinone oxidoreductase, prokaryotes (M00144)
  Succinate dehydrogenase, prokaryotes (M00149)
  Citrate cycle, first carbon oxidation, oxaloacetate => 2-oxoglutarate (M00010)
  Citrate cycle, second carbon oxidation, 2-oxoglutarate => oxaloacetate (M00011)
  Glycolysis, core module involving three-carbon compounds (M00002)
  PRPP biosynthesis, ribose-5P => PRPP (M00005)
  Glutathione biosynthesis, glutamate => glutathione (M00118)
  Pentose phosphate pathway, non-oxidative phase, fructose-6P => ribose-5P (M00007)
  Entner-Doudoroff pathway, glucose-6P => glyceraldehyde-3P + pyruvate (M00008)
  Citrate cycle (TCA cycle, Krebs cycle) (M00009)
  Proline biosynthesis, glutamate => proline (M00015)
  Lysine biosynthesis, succinyl-DAP pathway, aspartate => lysine (M00016)
  Threonine biosynthesis, aspartate => homoserine => threonine (M00018)
  Coenzyme A biosynthesis, pantothenate => CoA (M00120)
  Cytochrome bc1 complex respiratory unit (M00151)
  Glycine cleavage system (M00621)
  Cytochrome o ubiquinol oxidase (M00417)
  F-type ATPase, prokaryotes and chloroplasts (M00157)
  Fatty acid biosynthesis, initiation (M00082)
  Fatty acid biosynthesis, elongation (M00083)
  Pyruvate oxidation, pyruvate => acetyl-CoA (M00307)
  Phosphatidylethanolamine (PE) biosynthesis, PA => PS => PE (M00093)
  CAM (Crassulacean acid metabolism), light (M00169)
  Lipoic acid biosynthesis, plants and bacteria, octanoyl-ACP => dihydrolipoyl-E2/H (M00881)
  Pyrimidine deoxyribonucleotide biosynthesis, UDP => dTTP (M00938)
  UDP-GlcNAc biosynthesis, prokaryotes, Fru-6P => UDP-GlcNAc (M00909)
  UDP-MurNAc biosynthesis, Fru-6P => UDP-MurNAc (M00995)

Related pathways:
  Glycolysis / Gluconeogenesis; Citrate cycle (TCA cycle); Pentose phosphate pathway; Pentose and glucuronate interconversions; Fructose and mannose metabolism; Galactose metabolism; Fatty acid biosynthesis; Fatty acid degradation; Ubiquinone and other terpenoid-quinone biosynthesis; Oxidative phosphorylation; Arginine biosynthesis; Purine metabolism; Pyrimidine metabolism; Alanine, aspartate and glutamate metabolism; Glycine, serine and threonine metabolism; Monobactam biosynthesis; Cysteine and methionine metabolism; Valine, leucine and isoleucine degradation; Valine, leucine and isoleucine biosynthesis; Lysine biosynthesis; Lysine degradation; Arginine and proline metabolism; Carbapenem biosynthesis; Histidine metabolism; Tyrosine metabolism; Tryptophan metabolism; Phenylalanine, tyrosine and tryptophan biosynthesis; Novobiocin biosynthesis; beta-Alanine metabolism; Selenocompound metabolism; Cyanoamino acid metabolism; D-Amino acid metabolism; Glutathione metabolism; Starch and sucrose metabolism; Amino sugar and nucleotide sugar metabolism; Streptomycin biosynthesis; Lipopolysaccharide biosynthesis; O-Antigen nucleotide sugar biosynthesis; Peptidoglycan biosynthesis; Teichoic acid biosynthesis; Glycerolipid metabolism; Inositol phosphate metabolism; Glycerophospholipid metabolism; Pyruvate metabolism; Chloroalkane and chloroalkene degradation; Naphthalene degradation; Glyoxylate and dicarboxylate metabolism; Propanoate metabolism; Butanoate metabolism; C5-Branched dibasic acid metabolism; One carbon pool by folate; Methane metabolism; Carbon fixation by Calvin cycle; Other carbon fixation pathways; Thiamine metabolism; Riboflavin metabolism; Vitamin B6 metabolism; Nicotinate and nicotinamide metabolism; Pantothenate and CoA biosynthesis; Biotin metabolism; Lipoic acid metabolism; Folate biosynthesis; Porphyrin metabolism; Terpenoid backbone biosynthesis; Carotenoid biosynthesis; Nitrogen metabolism; Biosynthesis of various plant secondary metabolites
